Phenylalanine metabolism in Fusobacterium polymorphum
Subsystem of 76857.9 (emmamglass/PATHGENN), a genome-scale metabolic model of Fusobacterium polymorphum. It holds 9 reactions and 15 genes.
The model file names no subsystems; reactions are grouped by the subsystem or pathway that their identifiers have in BiGG, VMH, KEGG or MetaCyc, so a group may be only a fragment of its pathway.
The model names genes by KEGG entries, such as avi:Avi_4372. These are probably homologs, not this organism's own genes.

1. N-Benzoylglycine amidohydrolase (rxn01037_c), EC 3.5.1.32
   Hippurate + H2O <=> Glycine + Benzoate  (cytosol)
   Genes: avi:Avi_4372 or smx:SM11_chr0186 or bapi:BBC0122_000750 or elr:ECO55CA74_22900

2. Phenylalanine Transaminase (rxn38254_c), EC 2.6.1.1, 2.6.1.5, 2.6.1.57
   Phenylpyruvate + L-Glutamate <=> L-Phenylalanine + 2-Oxoglutarate  (cytosol)
   Genes: fnc:HMPREF0946_00904 or fhw:RN87_08730

3. 3-Hydroxyadipyl-Coa Dehydrogenase (rxn37809_c), EC 1.1.1.157, 1.1.1.35
   (3S)-3-Hydroxyadipyl-CoA + NAD <=> 3-Oxoadipyl-CoA + NADH + H+  (cytosol)
   Genes: fpei:C4N17_05130

4. Acetaldehyde Dehydrogenase (Acetylating) (rxn32711_c), EC 1.2.1.10
   NAD + CoA + Acetaldehyde <=> NADH + Acetyl-CoA + H+  (cytosol)
   Genes: cno:NT01CX_0488

5. 2-phenylacetamide amidohydrolase (rxn32389_c), EC 3.5.1.4
   2-Phenylacetamide + H2O + H+ <=> PACT + NH3  (cytosol)
   Genes: vei:Veis_0353 or lagg:B0E33_10030

6. Phenylacetate-Coa Ligase (rxn30045_c), EC 6.2.1.30
   ATP + CoA + PACT => Phenylacetyl-CoA + PPi + AMP + 2 H+  (cytosol)
   Genes: dba:Dbac_1405 or hau:Haur_0374 or dov:DSCO28_35770

7. 2-hydroxy-6-ketononotrienedioate hydrolase (rxn04604_c), EC 3.7.1.-, 3.7.1.14
   2-Hydroxy-6-ketononatrienedioate + H2O => Oxopent-4-enoate + H+ + Fumarate  (cytosol)
   Genes: este:HNV03_09340

8. 2-Hydroxy-6-Oxonona-2,4-Diene-1,9-Dioate Succinylhydrolase (rxn01895_c), EC 3.7.1.-, 3.7.1.14
   2-Hydroxy-6-oxonona-2,4-diene-1,9-dioate + H2O => Succinate + H+ + Oxopent-4-enoate  (cytosol)
   Genes: este:HNV03_09340

9. Caffeoyl-CoA O-methyltransferase (rxn33688_c), EC 2.1.1.104
   Caffeoyl-CoA + S-Adenosyl-L-methionine <=> Feruloyl-CoA + S-Adenosyl-homocysteine + H+  (cytosol)
   Genes: fnu:FN0314

Genes: avi:Avi_4372, smx:SM11_chr0186, bapi:BBC0122_000750, elr:ECO55CA74_22900, fnc:HMPREF0946_00904, fhw:RN87_08730, fpei:C4N17_05130, cno:NT01CX_0488, vei:Veis_0353, lagg:B0E33_10030, dba:Dbac_1405, hau:Haur_0374, dov:DSCO28_35770, este:HNV03_09340, fnu:FN0314